Path2Models BMID000000141131: Biotin metabolism
Organism: Mahella australiensis (strain DSM 15567 / CIP 107919 / 50-1 BON)
9 reactions and 6 genes.
The model assigns no subsystems; reactions are grouped by the KEGG pathway of their KEGG reaction, so a group may be only a fragment of its pathway. Arrows are two-way because the pipeline did not curate directions.

1. Biotinyl-5'-AMP:apo-[carboxylase] ligase (AMP-forming) (MNXR48741_i), EC 6.3.4.10, 6.3.4.11, 6.3.4.15, 6.3.4.9
   H(+) + AMP + Holo-[carboxylase] <-> biotinyl-5'-AMP + Apo-[carboxylase]  (intracellular)
   Genes: Mahau_1298
   KEGG R05145

2. biotin:CoA ligase (AMP-forming) (MNXR934_i), EC 6.2.1.11, 6.3.4.10, 6.3.4.11, 6.3.4.15, 6.3.4.9
   H(+) + ATP + biotin <-> diphosphate(3-) + biotinyl-5'-AMP  (intracellular)
   Genes: Mahau_1298
   KEGG R01074

3. dethiobiotin:sulfur sulfurtransferase (MNXR59220_i), EC 2.8.1.6
   2 H(+) + dethiobiotin(1-) + 2 S-adenosyl-L-methionine + 2 e(-) + a sulfur acceptor <-> biotin + 2 5'-deoxyadenosine + 2 L-methionine zwitterion  (intracellular)
   Genes: Mahau_0433
   KEGG R01078

4. 3-hydroxyglutaryl-[acp]-methyl-ester:NADP+ oxidoreductase (MNXR61368_i), EC 1.1.1.100
   H(+) + NADPH + 3-Ketoglutaryl-[acp] methyl ester <-> NADP(+) + 3-Hydroxyglutaryl-[acp] methyl ester  (intracellular)
   Genes: Mahau_1048 or Mahau_1992
   KEGG R10116

5. 3-hydroxyglutaryl-[acp]-methyl-ester hydro-lyase (MNXR61369_i), EC 4.2.1.59
   H2O + Enoylglutaryl-[acp] methyl ester <-> 3-Hydroxyglutaryl-[acp] methyl ester  (intracellular)
   Genes: Mahau_0277
   KEGG R10117

6. 3-hydroxypimeloyl-[acp]-methyl-ester:NADP+ oxidoreductase (MNXR61372_i), EC 1.1.1.100
   H(+) + NADPH + 3-Ketopimeloyl-[acp] methyl ester <-> NADP(+) + 3-Hydroxypimeloyl-[acp] methyl ester  (intracellular)
   Genes: Mahau_1048 or Mahau_1992
   KEGG R10120

7. 3-hydroxypimeloyl-[acp]-methyl-ester hydro-lyase (MNXR61373_i), EC 4.2.1.59
   H2O + Enoylpimeloyl-[acp] methyl ester <-> 3-Hydroxypimeloyl-[acp] methyl ester  (intracellular)
   Genes: Mahau_0277
   KEGG R10121

8. glutaryl-[acp]-methyl-ester:malonyl-[acyl-carrier protein] C-acyltransferase (decarboxylating) (MNXR61371_i), EC 2.3.1.179, 2.3.1.41
   CO(2) + holo-[acyl-carrier protein] + 3-Ketopimeloyl-[acp] methyl ester <-> carboxyacetyl-[acyl-carrier protein] + Glutaryl-[acp] methyl ester  (intracellular)
   Genes: Mahau_1050
   KEGG R10119

9. malonyl-[acyl-carrier protein]-methyl-ester:malonyl-[acyl-carrier protein] C-acyltransferase (MNXR61367_i), EC 2.3.1.179, 2.3.1.41
   CO(2) + holo-[acyl-carrier protein] + 3-Ketoglutaryl-[acp] methyl ester <-> carboxyacetyl-[acyl-carrier protein] + Malonyl-[acp] methyl ester  (intracellular)
   Genes: Mahau_1050
   KEGG R10115